1262742.0 (lanl/friendlyNets): Purine metabolism
Organism: Bacteroides sp. CAG:545
61 reactions and 37 genes.
The model file names no subsystems; reactions are grouped by the subsystem or pathway that their identifiers have in BiGG, VMH, KEGG or MetaCyc, so a group may be only a fragment of its pathway.

- XTP + H2O -> XMP + PPi + 2 H+ in the cytosol. XTP pyrophosphohydrolase (EC 3.6.1.-, 3.6.1.19, 3.6.1.66), encoded by CCZ44166.1.
- L-Glutamine + H2O + ATP + XMP -> PPi + AMP + L-Glutamate + 3 H+ + GMP in the cytosol. Xanthosine-5'-phosphate:L-glutamine amido-ligase (AMP-forming) (EC 6.3.5.2), encoded by CCZ44486.1 or CCZ44486.1.
- GMP + H2O -> Guanosine + Phosphate in the cytosol. Guanosine 5'-monophosphate phosphohydrolase (EC 3.1.3.5), encoded by CCZ44712.1 or CCZ43298.1 or CCZ43471.1.
- Phosphate + Guanosine <-> Guanine + Ribose 1-phosphate in the cytosol. guanosine:phosphate alpha-D-ribosyltransferase (EC 2.4.2.1, 2.4.2.15), encoded by CCZ43571.1 or CCZ44734.1.
- PRPP + Guanine -> PPi + H+ + GMP in the cytosol. GMP:diphosphate 5-phospho-alpha-D-ribosyltransferase (EC 2.4.2.22, 2.4.2.7, 2.4.2.8), encoded by CCZ43514.1.
- ATP + H+ + GMP <-> ADP + GDP in the cytosol. ATP:GMP phosphotransferase (EC 2.7.4.8), encoded by CCZ44374.1.
- Phosphate + Deoxyguanosine <-> Guanine + deoxyribose-1-phosphate in the cytosol. Deoxyguanosine:orthophosphate ribosyltransferase (EC 2.4.2.1, 2.4.2.4), encoded by CCZ43571.1 or CCZ44734.1.
- H2O + Guanosine <-> D-Ribose + Guanine in the cytosol. Guanosine ribohydrolase (EC 3.2.2.1, 3.2.2.8), encoded by CCZ45066.1.
- Xanthosine + H2O <-> D-Ribose + XAN in the cytosol. Xanthosine ribohydrolase (EC 3.2.2.1, 3.2.2.8), encoded by CCZ45066.1.
- H2O + Inosine <-> D-Ribose + HYXN in the cytosol. Inosine ribohydrolase (EC 3.2.2.1, 3.2.2.2, 3.2.2.8), encoded by CCZ45066.1.
- PRPP + HYXN -> IMP + PPi + H+ in the cytosol. IMP:diphosphate phospho-D-ribosyltransferase (EC 2.4.2.8), encoded by CCZ43514.1.
- GTP + L-Aspartate + IMP -> Phosphate + GDP + 2 H+ + Adenylosuccinate in the cytosol. IMP:L-aspartate ligase (GDP-forming) (EC 6.3.4.4), encoded by CCZ44109.1.
- Adenylosuccinate <-> Fumarate + AMP in the cytosol. N6-(1,2-dicarboxyethyl)AMP AMP-lyase (fumarate-forming) (EC 4.3.2.2), encoded by CCZ44279.1 or CCZ44279.1.
- SAICAR <-> H+ + Fumarate + AICAR in the cytosol. 1-(5'-Phosphoribosyl)-5-amino-4-(N-succinocarboxamide)-imidazole AMP-lyase (EC 4.3.2.2), encoded by CCZ44279.1.
- AICAR + PPi + H+ <-> 5-Amino-4-imidazolecarboxyamide + PRPP in the cytosol. 1-(5'-Phosphoribosyl)-5-amino-4-imidazolecarboxamide:pyrophosphate phosphoribosyltransferase (EC 2.4.2.7), encoded by CCZ44396.1.
- Adenine + PRPP -> PPi + AMP + H+ in the cytosol. AMP:diphosphate phospho-D-ribosyltransferase (EC 2.4.2.7, 2.4.2.8), encoded by CCZ44396.1.
- H2O + L-Glutamine + PRPP -> 5-Phosphoribosylamine + PPi + L-Glutamate + H+ in the cytosol. 5-phosphoribosylamine:diphosphate phospho-alpha-D-ribosyltransferase (glutamate-amidating) (EC 2.4.2.14), encoded by CCZ44855.1.
- 10-Formyltetrahydrofolate + AICAR <-> Tetrahydrofolate + FAICAR in the cytosol. 10-Formyltetrahydrofolate:5'-phosphoribosyl-5-amino-4-imidazolecarboxamide formyltransferase (EC 2.1.2.3), encoded by CCZ44853.1.
- 10-Formyltetrahydrofolate + GAR <-> H+ + Tetrahydrofolate + N-Formyl-GAR in the cytosol. 10-Formyltetrahydrofolate:5'-phosphoribosylglycinamide formyltransferase (EC 2.1.2.2), encoded by CCZ44909.1.
- H2O + ATP + L-Glutamine + N-Formyl-GAR -> ADP + Phosphate + L-Glutamate + H+ + 5'-Phosphoribosylformylglycinamidine in the cytosol. 5'-Phosphoribosylformylglycinamide:L-glutamine amido-ligase (ADP-forming) (EC 6.3.5.3), encoded by CCZ44857.1 and CCZ44857.1.
- 5'-Phosphoribosylformylglycinamidine + ATP -> AIR + ADP + Phosphate + H+ in the cytosol. 2-(Formamido)-N1-(5-phosphoribosyl)acetamidine cyclo-ligase (ADP-forming) (EC 6.3.3.1), encoded by CCZ44854.1.
- ATP + H2CO3 + AIR -> ADP + Phosphate + H+ + 5-phosphoribosyl-5-carboxyaminoimidazole in the cytosol. 5-amino-1-(5-phospho-D-ribosyl)imidazole:carbon-dioxide ligase (ADP-forming) (EC 6.3.4.18), encoded by CCZ44858.1.
- 5-phosphoribosyl-5-carboxyaminoimidazole <-> 5'-Phosphoribosyl-4-carboxy-5-aminoimidazole in the cytosol. 5-carboxyamino-1-(5-phospho-D-ribosyl)imidazole carboxymutase (EC 5.4.99.18), encoded by CCZ44859.1.
- 5'-Phosphoribosyl-4-carboxy-5-aminoimidazole + ATP + L-Aspartate -> SAICAR + ADP + Phosphate + H+ in the cytosol. 1-(5-Phosphoribosyl)-5-amino-4-carboxyimidazole:L-aspartate ligase (ADP-forming) (EC 6.3.2.6), encoded by CCZ43541.1 or CCZ44856.1.
- H2O + IMP <-> FAICAR in the cytosol. IMP 1,2-hydrolase (decyclizing) (EC 2.1.2.3, 3.5.4.10), encoded by CCZ44853.1.
- H2O + IMP -> Phosphate + Inosine in the cytosol. Inosine 5'-monophosphate phosphohydrolase (EC 3.1.3.5, 3.1.3.99), encoded by CCZ44712.1 or CCZ43298.1 or CCZ43471.1.
- Inosine + Phosphate <-> Ribose 1-phosphate + HYXN in the cytosol. inosine:phosphate alpha-D-ribosyltransferase (EC 2.4.2.1, 2.4.2.15), encoded by CCZ43571.1 or CCZ44734.1.
- Phosphate + Deoxyinosine <-> HYXN + deoxyribose-1-phosphate in the cytosol. Deoxyinosine:orthophosphate ribosyltransferase (EC 2.4.2.1, 2.4.2.4), encoded by CCZ43571.1 or CCZ44734.1.
- Phosphate + Deoxyadenosine <-> deoxyribose-1-phosphate + Adenine in the cytosol. Deoxyadenosine:orthophosphate ribosyltransferase (EC 2.4.2.1), encoded by CCZ43571.1 or CCZ44734.1.
- Phosphate + Adenosine <-> Adenine + Ribose 1-phosphate in the cytosol. Adenosine:phosphate alpha-D-ribosyltransferase (EC 2.4.2.1), encoded by CCZ43571.1 or CCZ44734.1.
- Phosphate + Xanthosine <-> XAN + Ribose 1-phosphate in the cytosol. Xanthosine:orthophosphate ribosyltransferase (EC 2.4.2.-, 2.4.2.1), encoded by CCZ43571.1 or CCZ44734.1.
- H2O + NAD + IMP <-> NADH + H+ + XMP in the cytosol. IMP:NAD+ oxidoreductase (EC 1.1.1.205), encoded by CCZ44034.1.
- H2O + XMP -> Phosphate + Xanthosine in the cytosol. Xanthosine 5'-phosphate phosphohydrolase (EC 3.1.3.5), encoded by CCZ44712.1 or CCZ43298.1 or CCZ43471.1.
- Guanosine 3',5'-bis(diphosphate) + H2O -> PPi + GDP in the cytosol. guanosine-3',5'-bis(diphosphate) 3'-diphosphohydrolase (EC 3.1.7.2), encoded by CCZ45323.1 or CCZ43950.1.
- ITP + H2O -> PPi + 2 H+ + IMP in the cytosol. Inosine 5'-triphosphate pyrophosphohydrolase (EC 3.6.1.-, 3.6.1.19, 3.6.1.8), encoded by CCZ44166.1.
- ATP + AMP + H+ <-> 2 ADP in the cytosol. ATP:AMP phosphotransferase (EC 2.7.4.3), encoded by CCZ43515.1.
- GTP + trdrd -> H2O + dGTP + trdox in the cytosol. 2'-Deoxyguanosine 5'-triphosphate:oxydized-thioredoxin 2'-oxidoreductase (EC 1.17.4.2), encoded by CCZ43452.1 or CCZ44254.1.
- dGTP + Pyruvate <-> dGDP + Phosphoenolpyruvate + H+ in the cytosol. dGTP:pyruvate 2-O-phosphotransferase (EC 2.7.1.40), encoded by CCZ43924.1.
- Pyruvate + dATP <-> Phosphoenolpyruvate + H+ + dADP in the cytosol. dATP:pyruvate 2-O-phosphotransferase (EC 2.7.1.40), encoded by CCZ43924.1.
- ATP + H+ + dAMP <-> ADP + dADP in the cytosol. ATP:dAMP phosphotransferase (EC 2.7.4.11, 2.7.4.3), encoded by CCZ43515.1.
- ATP + H+ + dGMP <-> ADP + dGDP in the cytosol. ATP:(d)GMP phosphotransferase (EC 2.7.4.12, 2.7.4.8), encoded by CCZ44374.1.
- H2O + dGTP -> PPi + 2 H+ + dGMP in the cytosol. 2'-Deoxyguanosine 5'-triphosphate diphosphohydrolase (EC 3.6.1.-, 3.6.1.19), encoded by CCZ44812.1.
- dGMP + H2O -> Deoxyguanosine + Phosphate in the cytosol. 2'-Deoxyguanosine 5'-monophosphate phosphohydrolase (EC 3.1.3.5), encoded by CCZ43298.1 or CCZ43471.1 or CCZ44712.1.
- ATP + Deoxyguanosine -> ADP + H+ + dGMP in the cytosol. ATP:deoxyguanosine 5'-phosphotransferase (EC 2.7.1.113), encoded by (CCZ45229.1 or CCZ45221.1) and (CCZ45229.1 or CCZ45221.1).
- H2O + AMP -> Phosphate + Adenosine in the cytosol. Adenosine 5'-monophosphate phosphohydrolase (EC 3.1.3.5), encoded by CCZ43298.1 or CCZ43471.1 or CCZ44712.1.
- ADPribose + H2O -> AMP + 2 H+ + ribose-5-phosphate in the cytosol. ADPribose ribophosphohydrolase (EC 3.6.1.-, 3.6.1.13, 3.6.1.21), encoded by CCZ43564.1.
- ATP + Sulfate -> PPi + APS in the cytosol. ATP:sulfate adenylyltransferase (EC 2.7.7.4), encoded by CCZ44890.1 or CCZ44891.1.
- Pyruvate + GTP -> GDP + Phosphoenolpyruvate + H+ in the cytosol. GTP:pyruvate 2-O-phosphotransferase (EC 2.7.1.40), encoded by CCZ43924.1.
- ATP + GTP -> Guanosine 5'-triphosphate,3'-diphosphate + AMP + 2 H+ in the cytosol. ATP:GTP 3'-diphosphotransferase (EC 2.7.6.5), encoded by CCZ45323.1 or CCZ43950.1.
- 2',3'-Cyclic AMP + H2O -> 3'-AMP + H+ in the cytosol. 2',3'-Cyclic AMP 3'-nucleotidohydrolase (EC 3.1.4.16), encoded by CCZ43471.1.
- 2',3'-Cyclic GMP + H2O -> Gp + H+ in the cytosol. 2',3'-Cyclic GMP 3'-nucleotidohydrolase (EC 3.1.4.16), encoded by CCZ43471.1.
- H2O + GTP -> Phosphate + GDP + H+ in the cytosol. GTP phosphohydrolase (vesicle-releasing) (EC 3.6.1.15, 3.6.1.5, 3.6.5.1), encoded by CCZ43433.1.
- H2O + GTP -> PPi + 2 H+ + GMP in the cytosol. GTP diphosphohydrolase (diphosphate-forming) (EC 3.6.1.19, 3.6.1.8), encoded by CCZ44812.1.
- GDP + trdrd -> H2O + dGDP + trdox in the cytosol. 2'-Deoxyguanosine 5'-diphosphate:oxidized-thioredoxin 2'-oxidoreductase (EC 1.17.4.1), encoded by CCZ43624.1.
- H2O + ATP -> PPi + AMP + 2 H+ in the cytosol. ATP diphosphohydrolase (diphosphate-forming) (EC 3.6.1.8), encoded by CCZ44812.1.
- dITP + H2O -> dIMP + PPi + 2 H+ in the cytosol. 2'-Deoxyinosine-5'-triphosphate pyrophosphohydrolase (EC 3.6.1.-, 3.6.1.19), encoded by CCZ44166.1.
- ATP + trdrd -> H2O + dATP + trdox in the cytosol. 2'-Deoxyadenosine 5'-triphosphate:oxydized-thioredoxin 2'-oxidoreductase (EC 1.17.4.2), encoded by CCZ43452.1 or CCZ44254.1.
- 5-Hydroxy-2-oxo-4-ureido-2,5-dihydro-1H-imidazole-5-carboxylate -> (R)-Allantoin + CO2 in the cytosol. rxn04457, no gene assigned.
- ATP + GDP -> ADP + GTP in the cytosol. ATP:GDP phosphotransferase (EC 2.7.4.6), no gene assigned.
- ATP + Deoxyadenosine -> dAMP + ADP + H+ in the cytosol. ATP:deoxyadenosine 5'-phosphotransferase (EC 2.7.1.76), encoded by (CCZ45229.1 or CCZ45221.1) and (CCZ45229.1 or CCZ45221.1).
- H2O + dAMP -> Phosphate + Deoxyadenosine in the cytosol. 2'-Deoxyadenosine 5'-monophosphate phosphohydrolase (EC 3.1.3.5), encoded by CCZ43298.1 or CCZ43471.1 or CCZ44712.1.

Genes: CCZ43514.1, CCZ43571.1, CCZ44734.1, CCZ44279.1, CCZ44396.1, CCZ44166.1, CCZ45323.1, CCZ43950.1, CCZ43515.1, CCZ44712.1, CCZ43298.1, CCZ43471.1, CCZ43924.1, CCZ44486.1, CCZ43452.1, CCZ44254.1, CCZ45229.1, CCZ45221.1, CCZ45066.1, CCZ44855.1, CCZ44109.1, CCZ44374.1, CCZ43541.1, CCZ44856.1, CCZ44853.1, CCZ44859.1, CCZ43564.1, CCZ44890.1, CCZ44891.1, CCZ44854.1, CCZ44034.1, CCZ43433.1, CCZ44812.1, CCZ44857.1, CCZ43624.1, CCZ44858.1, CCZ44909.1